Lactobacillus acetotolerans strain UBA4970 (Tjmoutinho/Lactobacillus): Primary bile acid biosynthesis
Organism: Lactobacillus acetotolerans
4 reactions and 1 gene.
The model file names no subsystems; reactions are grouped by the subsystem or pathway that their identifiers have in BiGG, VMH, KEGG or MetaCyc, so a group may be only a fragment of its pathway.

- H2O + Taurochenodeoxycholate <-> Taurine + Chenodiol in the cytosol. chenodeoxycholoyltaurine amidohydrolase (EC 3.5.1.24, 3.5.1.74), encoded by 1600_._13_._peg_._241.
- H2O + Taurocholate <-> Taurine + Cholate in the cytosol. Taurocholate amidohydrolase (EC 3.5.1.24), encoded by 1600_._13_._peg_._241.
- H2O + Glycocholate <-> Glycine + Cholate in the cytosol. Glycocholate amidohydrolase (EC 3.5.1.24), encoded by 1600_._13_._peg_._241.
- H2O + Glycochenodeoxycholate <-> Glycine + Chenodiol in the cytosol. Glycochenodeoxycholate amidohydrolase (EC 3.5.1.24), encoded by 1600_._13_._peg_._241.